3-chlorotoluene degradation II in an organism or community that the file does not name
Subsystem of ecoli_k12-draft (kshitijtandon/fisabio-gapseq-workshop), a genome-scale metabolic model of an organism or community that the file does not name. It holds 8 reactions and 9 genes.

1. 4-hydroxybenzaldehyde:NAD+ oxidoreductase (rxn00957_c0), EC 1.2.1.64
   H2O + NAD + p-Hydroxybenzaldehyde ⇌ 2 H+ + NADH + 4-Hydroxybenzoate  (cytosol)
   Genes: NP_414846.1 or NP_415816.1 or NP_415903.4 or NP_415933.1 or NP_415961.1 or NP_416042.2 or NP_417147.1 or NP_418045.4
   KEGG R01293; MetaNetX MNXR105209

2. Benzaldehyde:NAD+ oxidoreductase (rxn01032_c0), EC 1.2.1.29
   H2O + NAD + Benzaldehyde ⇌ 2 H+ + NADH + Benzoate  (cytosol)
   Genes: NP_414846.1 or NP_415816.1 or NP_415903.4 or NP_415933.1 or NP_415961.1 or NP_416042.2 or NP_417147.1 or NP_418045.4
   KEGG R01419, R01486; MetaNetX MNXR96365

3. Phenylethylalcohol:NAD+ oxidoreductase (rxn01902_c0), EC 1.1.1.1
   NAD + 2-phenylethanol ⇌ H+ + NADH + alpha-Tolualdehyde  (cytosol)
   Genes: NP_415757.1
   KEGG R02611; MetaNetX MNXR95722

4. 4-Hydroxyphenylethanol:NAD+ oxidoreductase (rxn02996_c0), EC 1.1.1.1
   NAD + Tyrosol ⇌ H+ + NADH + 4-Hydroxyphenylacetaldehyde  (cytosol)
   Genes: NP_415757.1
   KEGG R04304; MetaNetX MNXR108795

5. p-Methylbenzaldehyde:NADP+ oxidoreductase (rxn03601_c0), EC 1.2.1.28
   H2O + NADP + p-Tolualdehyde ⇌ 2 H+ + NADPH + Toluate  (cytosol)
   Genes: NP_414846.1 or NP_415816.1 or NP_415933.1 or NP_415961.1 or NP_416042.2 or NP_417147.1 or NP_418045.4
   KEGG R05289; MetaNetX MNXR109459

6. rxn03934 (rxn03934_c0), EC 1.2.1.28
   H2O + NADP + o-Tolualdehyde ⇌ 2 H+ + NADPH + o-Toluate  (cytosol)
   Genes: NP_414846.1 or NP_415816.1 or NP_415933.1 or NP_415961.1 or NP_416042.2 or NP_417147.1 or NP_418045.4
   KEGG R05663; MetaNetX MNXR109745

7. rxn03935 (rxn03935_c0), EC 1.2.1.28
   H2O + NADP + m-Tolualdehyde ⇌ 2 H+ + NADPH + m-toluate  (cytosol)
   Genes: NP_414846.1 or NP_415816.1 or NP_415933.1 or NP_415961.1 or NP_416042.2 or NP_417147.1 or NP_418045.4
   KEGG R05664; MetaNetX MNXR109746

8. 3-hydroxybenzaldehyde:NAD+ oxidoreductase (rxn07482_c0), EC 1.2.1.64
   H2O + NAD + 3-Hydroxybenzaldehyde ⇌ 2 H+ + NADH + 3-Hydroxybenzoate  (cytosol)
   Genes: NP_414846.1 or NP_415816.1 or NP_415903.4 or NP_415933.1 or NP_415961.1 or NP_416042.2 or NP_417147.1 or NP_418045.4
   KEGG R07667; MetaNetX MNXR111262